Biosynthesis of cofactors - Burkholderia mallei NCTC 10247 (part 2 of 2)
KEGG pathway bmn01240
Organism: Burkholderia mallei NCTC 10247 (Prokaryotes > Bacteria > Betaproteobacteria > Burkholderia)
Projected from a reference pathway through KEGG orthologs, so not all of it need apply to this organism.

Cobalamin biosynthesis, anaerobic, uroporphyrinogen III => sirohydrochlorin => cobyrinate a,c-diamide (module M00924, partly present)
(10) Cobalt-dihydro-precorrin 6 => Cobalt-precorrin 7. Cobalt-dihydro-precorrin 6 + S-Adenosyl-L-methionine <=> Cobalt-precorrin 7 + S-Adenosyl-L-homocysteine + CO2 (R07774, EC 2.1.1.196). Catalysed by precorrin-6B C5,15-methyltransferase / cobalt-precorrin-6B C5,C15-methyltransferase: cobL (BMA10247_0898).
(11) Cobalt-precorrin 7 => Cobalt-precorrin 8. Cobalt-precorrin 7 + S-Adenosyl-L-methionine <=> Cobalt-precorrin 8 + S-Adenosyl-L-homocysteine (R07775, EC 2.1.1.289). Catalysed by precorrin-6B C5,15-methyltransferase / cobalt-precorrin-6B C5,C15-methyltransferase: cobL.
(12) Cobalt-precorrin 8 <=> Cobyrinate (R05814, EC 5.4.99.60). Catalysed by precorrin-8X/cobalt-precorrin-8 methylmutase: cobH (BMA10247_0895).
(13) Cobyrinate => Cob(II)yrinate a,c diamide. Cobyrinate + 2 L-Glutamine + 2 ATP + 2 H2O <=> Cob(II)yrinate a,c diamide + 2 L-Glutamate + 2 ADP + 2 Orthophosphate (R05815, EC 6.3.5.11). Catalysed by cobyrinic acid a,c-diamide synthase: cobB (BMA10247_0878).

Cobalamin biosynthesis, aerobic, uroporphyrinogen III => precorrin 2 => cobyrinate a,c-diamide (module M00925, partly present)
(1) Uroporphyrinogen III => Precorrin 2. Reaction R03194 (cobA-1, cobA-2, BMA10247_1596), as in step 1 of module M00924.
(2) Precorrin 2 => Precorrin 3A. S-Adenosyl-L-methionine + Precorrin 2 <=> S-Adenosyl-L-homocysteine + Precorrin 3A + H+ (R03948, EC 2.1.1.130). Catalysed by precorrin-2/cobalt-factor-2 C20-methyltransferase: cobI.
(3) Precorrin 3A => Precorrin 3B. Precorrin 3A + Oxygen + NADH + H+ <=> Precorrin 3B + NAD+ + H2O (R05217, EC 1.14.13.83). Catalysed by precorrin-3B synthase: cobG (BMA10247_0896).
(4) Precorrin 3B => Precorrin 4. S-Adenosyl-L-methionine + Precorrin 3B <=> S-Adenosyl-L-homocysteine + Precorrin 4 (R05180, EC 2.1.1.131). Catalysed by cobalt-precorrin 5A hydrolase / cobalt-factor III methyltransferase / precorrin-3B C17-methyltransferase: cbiG_cobJ.
(5) Precorrin 4 => Precorrin 5. S-Adenosyl-L-methionine + Precorrin 4 <=> S-Adenosyl-L-homocysteine + Precorrin 5 (R05181, EC 2.1.1.133). Catalysed by precorrin-4/cobalt-precorrin-4 C11-methyltransferase: cobM.
(6) Precorrin 5 => Precorrin 6X. Reaction R05219. No gene is listed for this step.
(7) Precorrin 6X => Precorrin 6Y. Precorrin 6Y + NADP+ <=> Precorrin 6X + NADPH + H+ (R05150, EC 1.3.1.54). Catalysed by precorrin-6A/cobalt-precorrin-6A reductase: cobK.
(8) Precorrin 6Y => Precorrin 8X. 2 S-Adenosyl-L-methionine + Precorrin 6Y <=> 2 S-Adenosyl-L-homocysteine + Precorrin 8X + CO2 (R05149, EC 2.1.1.132). Catalysed by precorrin-6B C5,15-methyltransferase / cobalt-precorrin-6B C5,C15-methyltransferase: cobL.
(9) Precorrin 8X <=> Hydrogenobyrinate (R05177, EC 5.4.99.61). Catalysed by precorrin-8X/cobalt-precorrin-8 methylmutase: cobH.
(10) Hydrogenobyrinate => Hydrogenobyrinate a,c diamide. Hydrogenobyrinate + 2 L-Glutamine + 2 ATP + 2 H2O <=> Hydrogenobyrinate a,c diamide + 2 Orthophosphate + 2 L-Glutamate + 2 ADP (R05224, EC 6.3.5.9). Catalysed by cobyrinic acid a,c-diamide synthase: cobB.
(11) Hydrogenobyrinate a,c diamide => Cob(II)yrinate a,c diamide. Hydrogenobyrinate a,c diamide + Cobalt ion + ATP + H2O <=> Cob(II)yrinate a,c diamide + Orthophosphate + ADP + H+ (R05227, EC 6.6.1.2). Catalysed by cobaltochelatase CobN: BMA10247_0883.

Pimeloyl-ACP biosynthesis, BioC-BioH pathway, malonyl-ACP => pimeloyl-ACP (module M00572, partly present)
(1) Malonyl-[acyl-carrier protein] => Malonyl-[acp] methyl ester. S-Adenosyl-L-methionine + Malonyl-[acyl-carrier protein] <=> S-Adenosyl-L-homocysteine + Malonyl-[acp] methyl ester (R09543, EC 2.1.1.197). Catalysed by malonyl-CoA O-methyltransferase: BMA10247_2847.
(2) Malonyl-[acp] methyl ester => 3-Ketoglutaryl-[acp] methyl ester. Malonyl-[acp] methyl ester + Malonyl-[acyl-carrier protein] <=> 3-Ketoglutaryl-[acp] methyl ester + CO2 + Acyl-carrier protein (R10115, EC 2.3.1.179). Catalysed by 3-oxoacyl-[acyl-carrier-protein] synthase II: fabF (BMA10247_1798).
(3) 3-Ketoglutaryl-[acp] methyl ester => 3-Hydroxyglutaryl-[acp] methyl ester. 3-Ketoglutaryl-[acp] methyl ester + NADPH + H+ <=> 3-Hydroxyglutaryl-[acp] methyl ester + NADP+ (R10116, EC 1.1.1.100). Catalysed by 3-oxoacyl-[acyl-carrier protein] reductase: BMA10247_0361, tsaC (BMA10247_1592), fabG (BMA10247_1800), BMA10247_A0940, BMA10247_A1272.
(4) 3-Hydroxyglutaryl-[acp] methyl ester => Enoylglutaryl-[acp] methyl ester. 3-Hydroxyglutaryl-[acp] methyl ester <=> Enoylglutaryl-[acp] methyl ester + H2O (R10117, EC 4.2.1.59). Catalysed by 3-hydroxyacyl-[acyl-carrier-protein] dehydratase: fabZ (BMA10247_1316).
(5) Enoylglutaryl-[acp] methyl ester => Glutaryl-[acp] methyl ester. Enoylglutaryl-[acp] methyl ester + NADPH + H+ <=> Glutaryl-[acp] methyl ester + NADP+ (R10118, EC 1.3.1.10). Catalysed by enoyl-[acyl-carrier protein] reductase I: fabI (BMA10247_1384), BMA10247_A1486.
(6) Glutaryl-[acp] methyl ester => 3-Ketopimeloyl-[acp] methyl ester. Glutaryl-[acp] methyl ester + Malonyl-[acyl-carrier protein] <=> 3-Ketopimeloyl-[acp] methyl ester + CO2 + Acyl-carrier protein (R10119, EC 2.3.1.179). Catalysed by 3-oxoacyl-[acyl-carrier-protein] synthase II: fabF.
(7) 3-Ketopimeloyl-[acp] methyl ester => 3-Hydroxypimeloyl-[acp] methyl ester. 3-Ketopimeloyl-[acp] methyl ester + NADPH + H+ <=> 3-Hydroxypimeloyl-[acp] methyl ester + NADP+ (R10120, EC 1.1.1.100). Catalysed by 3-oxoacyl-[acyl-carrier protein] reductase: BMA10247_0361, tsaC, fabG, BMA10247_A0940, BMA10247_A1272.
(8) 3-Hydroxypimeloyl-[acp] methyl ester => Enoylpimeloyl-[acp] methyl ester. 3-Hydroxypimeloyl-[acp] methyl ester <=> Enoylpimeloyl-[acp] methyl ester + H2O (R10121, EC 4.2.1.59). Catalysed by 3-hydroxyacyl-[acyl-carrier-protein] dehydratase: fabZ.
(9) Enoylpimeloyl-[acp] methyl ester => Pimeloyl-[acyl-carrier protein] methyl ester. Enoylpimeloyl-[acp] methyl ester + NADPH + H+ <=> Pimeloyl-[acyl-carrier protein] methyl ester + NADP+ (R10122, EC 1.3.1.10). Catalysed by enoyl-[acyl-carrier protein] reductase I: fabI, BMA10247_A1486.
(10) Pimeloyl-[acyl-carrier protein] methyl ester => Pimeloyl-[acyl-carrier protein]. Reaction R09725. No gene is listed for this step.

Riboflavin biosynthesis, plants and bacteria, GTP => riboflavin/FMN/FAD (module M00125, partly present)
(1) GTP => 2,5-Diamino-6-(5-phospho-D-ribosylamino)pyrimidin-4(3H)-one. GTP + 4 H2O <=> Formate + 2,5-Diamino-6-(5-phospho-D-ribosylamino)pyrimidin-4(3H)-one + 2 Orthophosphate (R00425, EC 3.5.4.25). Catalysed by GTP cyclohydrolase II: ribA (BMA10247_A0959), toxB (BMA10247_A1205); 3,4-dihydroxy 2-butanone 4-phosphate synthase / GTP cyclohydrolase II: ribBA (BMA10247_2016).
(2) 2,5-Diamino-6-(5-phospho-D-ribosylamino)pyrimidin-4(3H)-one => 5-Amino-6-(5'-phosphoribosylamino)uracil. 2,5-Diamino-6-(5-phospho-D-ribosylamino)pyrimidin-4(3H)-one + H2O <=> 5-Amino-6-(5'-phosphoribosylamino)uracil + Ammonia (R03459, EC 3.5.4.26). Catalysed by diaminohydroxyphosphoribosylaminopyrimidine deaminase / 5-amino-6-(5-phosphoribosylamino)uracil reductase: ribD (BMA10247_2013).
(3) 5-Amino-6-(5'-phosphoribosylamino)uracil => 5-Amino-6-(5'-phospho-D-ribitylamino)uracil. 5-Amino-6-(5'-phospho-D-ribitylamino)uracil + NADP+ <=> 5-Amino-6-(5'-phosphoribosylamino)uracil + NADPH + H+ (R03458, EC 1.1.1.193). Catalysed by diaminohydroxyphosphoribosylaminopyrimidine deaminase / 5-amino-6-(5-phosphoribosylamino)uracil reductase: ribD.
(4) 5-Amino-6-(5'-phospho-D-ribitylamino)uracil => 5-Amino-6-(1-D-ribitylamino)uracil. Reaction R07280. No gene is listed for this step.
(5) New starting compound: D-Ribulose 5-phosphate => L-3,4-Dihydroxybutan-2-one 4-phosphate. D-Ribulose 5-phosphate <=> L-3,4-Dihydroxybutan-2-one 4-phosphate + Formate (R07281, EC 4.1.99.12). Catalysed by 3,4-dihydroxy 2-butanone 4-phosphate synthase: ribB (BMA10247_2442); 3,4-dihydroxy 2-butanone 4-phosphate synthase / GTP cyclohydrolase II: ribBA.
(6) 5-Amino-6-(1-D-ribitylamino)uracil + L-3,4-Dihydroxybutan-2-one 4-phosphate => 6,7-Dimethyl-8-(D-ribityl)lumazine. 5-Amino-6-(1-D-ribitylamino)uracil + L-3,4-Dihydroxybutan-2-one 4-phosphate <=> 6,7-Dimethyl-8-(D-ribityl)lumazine + 2 H2O + Orthophosphate (R04457, EC 2.5.1.78). Catalysed by 6,7-dimethyl-8-ribityllumazine synthase: ribH (BMA10247_2017).
(7) 6,7-Dimethyl-8-(D-ribityl)lumazine => Riboflavin. 2 6,7-Dimethyl-8-(D-ribityl)lumazine <=> Riboflavin + 5-Amino-6-(1-D-ribitylamino)uracil (R00066, EC 2.5.1.9). Catalysed by riboflavin synthase: ribE (BMA10247_2014).
(8) Riboflavin => FMN. ATP + Riboflavin <=> ADP + FMN (R00549, EC 2.7.1.26). Catalysed by riboflavin kinase / FMN adenylyltransferase: ribF (BMA10247_2111).
(9) FMN => FAD. ATP + FMN <=> Diphosphate + FAD (R00161, EC 2.7.7.2). Catalysed by riboflavin kinase / FMN adenylyltransferase: ribF.

Heme biosynthesis, bacteria, glutamyl-tRNA => coproporphyrin III => heme (module M00926, partly present)
(1) L-Glutamyl-tRNA(Glu) => (S)-4-Amino-5-oxopentanoate. Reaction R04109 (hemA), as in step 2 of module M00121.
(2) (S)-4-Amino-5-oxopentanoate => 5-Aminolevulinate. Reaction R02272 (hemL, BMA10247_A2247), as in step 3 of module M00121.
(3) 5-Aminolevulinate => Porphobilinogen. Reaction R00036 (hemB), as in step 4 of module M00121.
(4) Porphobilinogen => Hydroxymethylbilane. Reaction R00084 (hemC), as in step 5 of module M00121.
(5) Hydroxymethylbilane => Uroporphyrinogen III. Reaction R03165 (BMA10247_1596), as in step 6 of module M00121.
(6) Uroporphyrinogen III => Coproporphyrinogen III. Reaction R03197 (hemE), as in step 7 of module M00121.
(7) Coproporphyrinogen III => Coproporphyrin III. Coproporphyrinogen III + 3 Oxygen <=> Coproporphyrin III + 3 Hydrogen peroxide (R04178, EC 1.3.3.15). Catalysed by protoporphyrinogen/coproporphyrinogen III oxidase: BMA10247_A1310.
(8) Coproporphyrin III => Fe-coproporphyrin III. Fe-coproporphyrin III + 2 H+ <=> Coproporphyrin III + Fe2+ (R11329, EC 4.99.1.9). Catalysed by protoporphyrin/coproporphyrin ferrochelatase: hemH.
(9) Fe-coproporphyrin III => Heme. Reaction R11522. No gene is listed for this step.

NAD biosynthesis, tryptophan => quinolinate => NAD (module M00912, partly present)
(1) L-Tryptophan => L-Formylkynurenine. L-Tryptophan + Oxygen <=> L-Formylkynurenine (R00678, EC 1.13.11.11). Catalysed by tryptophan 2,3-dioxygenase: kynA (BMA10247_0098).
(2) L-Formylkynurenine => L-Kynurenine. L-Formylkynurenine + H2O <=> Formate + L-Kynurenine (R01959, EC 3.5.1.9). Catalysed by arylformamidase: BMA10247_0652; arylformamidase: kynB (BMA10247_0100).
(3) L-Kynurenine => 3-Hydroxy-L-kynurenine. Reaction R01960. No gene is listed for this step.
(4) 3-Hydroxy-L-kynurenine => 3-Hydroxyanthranilate. 3-Hydroxy-L-kynurenine + H2O <=> 3-Hydroxyanthranilate + L-Alanine (R02668, EC 3.7.1.3). Catalysed by kynureninase: kynU (BMA10247_0099).
(5) 3-Hydroxyanthranilate => 2-Amino-3-carboxymuconate semialdehyde. Reaction R02665. No gene is listed for this step.
(6) 2-Amino-3-carboxymuconate semialdehyde => Quinolinate. Quinolinate + H2O <=> 2-Amino-3-carboxymuconate semialdehyde (R04293). Non-enzymatic.
(7) Quinolinate => Nicotinate D-ribonucleotide. Reaction R03348 (nadC), as in step 3 of module M00115.
(8) Nicotinate D-ribonucleotide => Deamino-NAD+. Reaction R03005 (nadD), as in step 4 of module M00115.
(9) Deamino-NAD+ => NAD+. Reaction R00189 (nadE_2), as in step 5 of module M00115. Alternatively: Reaction R00257 (nadE_1), as in step 5 of module M00115.

De novo pyrimidine biosynthesis, glutamine (+ PRPP) => UMP (module M00051, partly present)
(1) L-Glutamine => Carbamoyl phosphate. 2 ATP + L-Glutamine + HCO3- + H2O <=> 2 ADP + Orthophosphate + L-Glutamate + Carbamoyl phosphate (R00575, EC 6.3.5.5). Catalysed by carbamoyl-phosphate synthase large subunit: carB (BMA10247_0566); carbamoyl-phosphate synthase small subunit: carA (BMA10247_0564).
(2) Carbamoyl phosphate => N-Carbamoyl-L-aspartate. Carbamoyl phosphate + L-Aspartate <=> Orthophosphate + N-Carbamoyl-L-aspartate (R01397, EC 2.1.3.2). Catalysed by aspartate carbamoyltransferase catalytic subunit: pyrB (BMA10247_1856).
(3) N-Carbamoyl-L-aspartate => (S)-Dihydroorotate. (S)-Dihydroorotate + H2O <=> N-Carbamoyl-L-aspartate (R01993, EC 3.5.2.3). Catalysed by dihydroorotase: pyrC' (BMA10247_1855), pyrC (BMA10247_2609).
(4) (S)-Dihydroorotate => Orotate. (S)-Dihydroorotate + Quinone <=> Orotate + Hydroquinone (R01868, EC 1.3.5.2). Catalysed by dihydroorotate dehydrogenase: pyrD (BMA10247_0768).
(5) Orotate + 5-Phospho-alpha-D-ribose 1-diphosphate => Orotidine 5'-phosphate. Orotidine 5'-phosphate + Diphosphate <=> Orotate + 5-Phospho-alpha-D-ribose 1-diphosphate (R01870, EC 2.4.2.10). Catalysed by orotate phosphoribosyltransferase: pyrE (BMA10247_3522).
(6) Orotidine 5'-phosphate => UMP. Orotidine 5'-phosphate <=> UMP + CO2 (R00965, EC 4.1.1.23). Catalysed by orotidine-5'-phosphate decarboxylase: pyrF (BMA10247_3304).

Thiamine biosynthesis, prokaryotes, AIR (+ DXP/glycine) => TMP/TPP (module M00895, partly present)
(1) Sulfur-carrier protein => Adenylyl-[sulfur-carrier protein]. Reaction R07459. No gene is listed for this step.
(2) Adenylyl-[sulfur-carrier protein] => Thiocarboxy-[sulfur-carrier protein]. Reaction R07461. No gene is listed for this step.
(3) New starting compound: Glycine => Iminoglycine. Glycine + Oxygen <=> Iminoglycine + Hydrogen peroxide (R07463, EC 1.4.3.19). Catalysed by glycine oxidase: thiO (BMA10247_2780).
(4) 1-Deoxy-D-xylulose 5-phosphate + Iminoglycine + Thiocarboxy-[sulfur-carrier protein] => 2-[(2R,5Z)-2-Carboxy-4-methylthiazol-5(2H)-ylidene]ethyl phosphate. 1-Deoxy-D-xylulose 5-phosphate + Iminoglycine + Thiocarboxy-[sulfur-carrier protein] <=> 2-[(2R,5Z)-2-Carboxy-4-methylthiazol-5(2H)-ylidene]ethyl phosphate + Sulfur-carrier protein + 2 H2O (R10247, EC 2.8.1.10). Catalysed by thiazole synthase: thiG (BMA10247_2778).
(5) 2-[(2R,5Z)-2-Carboxy-4-methylthiazol-5(2H)-ylidene]ethyl phosphate => 2-(2-Carboxy-4-methylthiazol-5-yl)ethyl phosphate. Reaction R09977. No gene is listed for this step.
(6) New starting compound: Aminoimidazole ribotide => 4-Amino-2-methyl-5-(phosphooxymethyl)pyrimidine. Aminoimidazole ribotide + S-Adenosyl-L-methionine <=> 4-Amino-2-methyl-5-(phosphooxymethyl)pyrimidine + 5'-Deoxyadenosine + L-Methionine + Formate + CO (R03472, EC 4.1.99.17). Catalysed by phosphomethylpyrimidine synthase: thiC (BMA10247_0482).
(7) 4-Amino-2-methyl-5-(phosphooxymethyl)pyrimidine => 4-Amino-5-hydroxymethyl-2-methylpyrimidine diphosphate. ATP + 4-Amino-2-methyl-5-(phosphooxymethyl)pyrimidine <=> ADP + 4-Amino-5-hydroxymethyl-2-methylpyrimidine diphosphate (R04509, EC 2.7.4.7). Catalysed by hydroxymethylpyrimidine/phosphomethylpyrimidine kinase: thiD (BMA10247_1352), BMA10247_1862.
(8) 4-Amino-5-hydroxymethyl-2-methylpyrimidine diphosphate + 2-(2-Carboxy-4-methylthiazol-5-yl)ethyl phosphate => Thiamin monophosphate. 4-Amino-5-hydroxymethyl-2-methylpyrimidine diphosphate + 2-(2-Carboxy-4-methylthiazol-5-yl)ethyl phosphate <=> Thiamin monophosphate + Diphosphate + CO2 (R10712, EC 2.5.1.3). Catalysed by thiamine-phosphate pyrophosphorylase: thiE (BMA10247_2777).
(9) Thiamin monophosphate => Thiamin diphosphate. ATP + Thiamin monophosphate <=> ADP + Thiamin diphosphate (R00617, EC 2.7.4.16). Catalysed by thiamine-monophosphate kinase: thiL (BMA10247_3308).

Pyridoxal phosphate biosynthesis, erythrose-4P => pyridoxal-P (module M00124, partly present)
(1) D-Erythrose 4-phosphate <=> 4-Phospho-D-erythronate. Reaction R01825. No gene is listed for this step.
(2) 4-Phospho-D-erythronate <=> 2-Oxo-3-hydroxy-4-phosphobutanoate. Reaction R04210. No gene is listed for this step.
(3) 2-Oxo-3-hydroxy-4-phosphobutanoate <=> O-Phospho-4-hydroxy-L-threonine. O-Phospho-4-hydroxy-L-threonine + 2-Oxoglutarate <=> 2-Oxo-3-hydroxy-4-phosphobutanoate + L-Glutamate (R05085, EC 2.6.1.52). Catalysed by phosphoserine aminotransferase: serC-1 (BMA10247_0197), serC-2 (BMA10247_1401).
(4) O-Phospho-4-hydroxy-L-threonine => 2-Amino-3-oxo-4-phosphonooxybutyrate. O-Phospho-4-hydroxy-L-threonine + NAD+ <=> 2-Amino-3-oxo-4-phosphonooxybutyrate + NADH + H+ (R05681, EC 1.1.1.262). Catalysed by 4-hydroxythreonine-4-phosphate dehydrogenase: pdxA (BMA10247_2423).
(5) 2-Amino-3-oxo-4-phosphonooxybutyrate => 3-Amino-2-oxopropyl phosphate. 2-Amino-3-oxo-4-phosphonooxybutyrate <=> 3-Amino-2-oxopropyl phosphate + CO2 (R07406, EC 1.1.1.262). Catalysed by 4-hydroxythreonine-4-phosphate dehydrogenase: pdxA.
(6) 3-Amino-2-oxopropyl phosphate => Pyridoxine phosphate. 3-Amino-2-oxopropyl phosphate + 1-Deoxy-D-xylulose 5-phosphate <=> Pyridoxine phosphate + Orthophosphate + 2 H2O (R05838, EC 2.6.99.2). Catalysed by pyridoxine 5-phosphate synthase: pdxJ (BMA10247_1786).
(7) Pyridoxine phosphate => Pyridoxal phosphate. Pyridoxine phosphate + Oxygen <=> Hydrogen peroxide + Pyridoxal phosphate (R00278, EC 1.4.3.5). Catalysed by pyridoxamine 5'-phosphate oxidase: pdxH (BMA10247_0107).

C1-unit interconversion, prokaryotes (module M00140, partly present)
(1) Tetrahydrofolate => 5,10-Methylenetetrahydrofolate. 5,10-Methylenetetrahydrofolate + Glycine + H2O <=> Tetrahydrofolate + L-Serine (R00945, EC 2.1.2.1). Catalysed by glycine hydroxymethyltransferase: glyA_1 (BMA10247_1942), glyA_2 (BMA10247_A1979).
(2) 5,10-Methylenetetrahydrofolate <=> 5,10-Methenyltetrahydrofolate. 5,10-Methylenetetrahydrofolate + NADP+ <=> 5,10-Methenyltetrahydrofolate + NADPH (R01220, EC 1.5.1.5). Catalysed by methylenetetrahydrofolate dehydrogenase (NADP+) / methenyltetrahydrofolate cyclohydrolase: folD (BMA10247_1506).
(3) 5,10-Methenyltetrahydrofolate <=> 10-Formyltetrahydrofolate. 5,10-Methenyltetrahydrofolate + H2O <=> 10-Formyltetrahydrofolate + H+ (R01655, EC 3.5.4.9). Catalysed by methylenetetrahydrofolate dehydrogenase (NADP+) / methenyltetrahydrofolate cyclohydrolase: folD.
(4) 10-Formyltetrahydrofolate => Tetrahydrofolate. Reaction R00943. No gene is listed for this step.

Further reactions
* Demethylmenaquinol => Menaquinol. Demethylmenaquinol + S-Adenosyl-L-methionine <=> Menaquinol + S-Adenosyl-L-homocysteine (R09736, EC 2.1.1.163). Catalysed by demethylmenaquinone methyltransferase / 2-methoxy-6-polyprenyl-1,4-benzoquinol methylase: ubiE.
* D-Glucose 1-phosphate => UDP-glucose. UTP + D-Glucose 1-phosphate <=> Diphosphate + UDP-glucose (R00289, EC 2.7.7.9). Catalysed by UTP--glucose-1-phosphate uridylyltransferase: galU-1 (BMA10247_0740), galU-2 (BMA10247_A0549).
* UDP-glucose => UDP-glucuronate. UDP-glucose + H2O + 2 NAD+ <=> UDP-glucuronate + 2 NADH + 2 H+ (R00286, EC 1.1.1.22). Catalysed by UDPglucose 6-dehydrogenase: ugd (BMA10247_0206).
* L-Gulonate => L-Gulono-1,4-lactone. L-Gulono-1,4-lactone + H2O <=> L-Gulonate (R02933, EC 3.1.1.17). Catalysed by gluconolactonase: BMA10247_A0046.
* Thiamin monophosphate => Thiamine. Thiamin monophosphate + H2O <=> Thiamine + Orthophosphate (R02135, EC 3.1.3.1). Catalysed by alkaline phosphatase: BMA10247_2265, BMA10247_2266.
* 3-Aminopropanal => beta-Alanine. 3-Aminopropanal + NAD+ + H2O <=> beta-Alanine + NADH + H+ (R00904, EC 1.2.1.3). Catalysed by aldehyde dehydrogenase (NAD+): aldA (BMA10247_1063), BMA10247_1591, BMA10247_A0980, BMA10247_A1631.
* 8-Amino-7-(carboxyamino)nonanoate => Dethiobiotin. 8-Amino-7-(carboxyamino)nonanoate + ATP <=> Dethiobiotin + ADP + Orthophosphate (R12934, EC 6.3.3.3). Catalysed by dethiobiotin synthetase: bioD.
* Chorismate => 4-Amino-4-deoxychorismate. Chorismate + L-Glutamine <=> 4-Amino-4-deoxychorismate + L-Glutamate (R01716, EC 2.6.1.85). Catalysed by para-aminobenzoate synthetase / 4-amino-4-deoxychorismate lyase: pabB (BMA10247_2203).
* 4-Amino-4-deoxychorismate => 4-Aminobenzoate. 4-Amino-4-deoxychorismate <=> 4-Aminobenzoate + Pyruvate (R05553, EC 4.1.3.38). Catalysed by para-aminobenzoate synthetase / 4-amino-4-deoxychorismate lyase: pabB.
* Phylloquinone => Phylloquinol. Phylloquinone + NADH + H+ <=> Phylloquinol + NAD+ (R03816, EC 1.6.5.2). Catalysed by NAD(P)H dehydrogenase (quinone): BMA10247_A2166; NAD(P)H dehydrogenase (quinone): BMA10247_0755, BMA10247_3520.
* Heme => Heme O. Heme + H2O + trans,trans-Farnesyl diphosphate <=> Heme O + Diphosphate (R07411, EC 2.5.1.141). Catalysed by heme o synthase: BMA10247_2859.
* Heme O => Heme A. Heme O + H2O + 2 Acceptor <=> Heme A + 2 Reduced acceptor (R07412, EC 1.17.99.9). Catalysed by heme a synthase: BMA10247_2858.
* GTP => 7,8-Dihydroneopterin 3'-triphosphate. GTP + H2O <=> 7,8-Dihydroneopterin 3'-triphosphate + Formate (R00424, EC 3.5.4.16). Catalysed by GTP cyclohydrolase IA: folE, BMA10247_A1258, BMA10247_A1698; GTP cyclohydrolase IB: BMA10247_A0366.
* 7,8-Dihydroneopterin 3'-triphosphate => 6-Pyruvoyltetrahydropterin. 7,8-Dihydroneopterin 3'-triphosphate <=> 6-Pyruvoyltetrahydropterin + Triphosphate (R04286, EC 4.2.3.12). Catalysed by 6-pyruvoyltetrahydropterin/6-carboxytetrahydropterin synthase: BMA10247_2365.
* 4-Methyl-5-(2-phosphooxyethyl)thiazole + 4-Amino-5-hydroxymethyl-2-methylpyrimidine diphosphate => Thiamin monophosphate. 4-Amino-5-hydroxymethyl-2-methylpyrimidine diphosphate + 4-Methyl-5-(2-phosphooxyethyl)thiazole <=> Diphosphate + Thiamin monophosphate (R03223, EC 2.5.1.3). Catalysed by thiamine-phosphate pyrophosphorylase: thiE.
* Menaquinone => Menaquinol. Menaquinone + H+ + NADH <=> Menaquinol + NAD+ (R02964, EC 1.6.5.2). Catalysed by NAD(P)H dehydrogenase (quinone): BMA10247_A2166; NAD(P)H dehydrogenase (quinone): BMA10247_0755, BMA10247_3520.
* NAD+ => NADP+. ATP + NAD+ <=> ADP + NADP+ (R00104, EC 2.7.1.23). Catalysed by NAD+ kinase: ppnK (BMA10247_2213).
* Dihydrofolate <=> Folate. Dihydrofolate + NAD+ <=> Folate + NADH + H+ (R02235, EC 1.5.1.3). Catalysed by dihydrofolate reductase: folA.
* Folate => Tetrahydrofolate. Tetrahydrofolate + 2 NAD+ <=> Folate + 2 NADH + 2 H+ (R00937, EC 1.5.1.3). Catalysed by dihydrofolate reductase: folA.
* Tetrahydrofolate <=> THF-L-glutamate. ATP + Tetrahydrofolate + L-Glutamate <=> ADP + Orthophosphate + THF-L-glutamate (R00942, EC 6.3.2.17). Catalysed by dihydrofolate synthase / folylpolyglutamate synthase: folC.
* Folate => Tetrahydrofolate. Tetrahydrofolate + 2 NADP+ <=> Folate + 2 NADPH + 2 H+ (R00940, EC 1.5.1.3). Catalysed by dihydrofolate reductase: folA.
* Dihydrofolate <=> Folate. Dihydrofolate + NADP+ <=> Folate + NADPH + H+ (R02236, EC 1.5.1.3). Catalysed by dihydrofolate reductase: folA.
* 4-Amino-5-hydroxymethyl-2-methylpyrimidine => 4-Amino-2-methyl-5-(phosphooxymethyl)pyrimidine. ATP + 4-Amino-5-hydroxymethyl-2-methylpyrimidine <=> ADP + 4-Amino-2-methyl-5-(phosphooxymethyl)pyrimidine (R03471, EC 2.7.1.49). Catalysed by hydroxymethylpyrimidine/phosphomethylpyrimidine kinase: thiD, BMA10247_1862.
* Enzyme N6-(dihydrolipoyl)lysine <=> Enzyme N6-(lipoyl)lysine. Enzyme N6-(dihydrolipoyl)lysine + NAD+ <=> Enzyme N6-(lipoyl)lysine + NADH + H+ (R07618, EC 1.8.1.4). Catalysed by dihydrolipoyl dehydrogenase: lpdA_1 (BMA10247_1002), lpdA_2 (BMA10247_1500), lpdA_3 (BMA10247_A2299).
* Pyridoxal <=> Pyridoxal phosphate. ATP + Pyridoxal <=> ADP + Pyridoxal phosphate (R00174, EC 2.7.1.35). Catalysed by pyridoxine kinase: pdxY (BMA10247_1745).
* L-Methionine => S-Adenosyl-L-methionine. Orthophosphate + Diphosphate + S-Adenosyl-L-methionine <=> ATP + L-Methionine + H2O (R00177, EC 2.5.1.6). Catalysed by S-adenosylmethionine synthetase: metK (BMA10247_3424).
* Nicotinamide => Nicotinate. Nicotinamide + H2O <=> Nicotinate + Ammonia (R01268, EC 3.5.1.19). Catalysed by nicotinamidase/pyrazinamidase: pncA (BMA10247_1200).
* Nicotinate => Nicotinate D-ribonucleotide. Nicotinate D-ribonucleotide + Diphosphate + ADP + Orthophosphate <=> Nicotinate + 5-Phospho-alpha-D-ribose 1-diphosphate + ATP + H2O + H+ (R01724, EC 6.3.4.21). Catalysed by nicotinate phosphoribosyltransferase: pncB (BMA10247_1824).
* Cob(I)alamin => Cobamide coenzyme. ATP + Cob(I)alamin <=> Triphosphate + Cobamide coenzyme (R01492, EC 2.5.1.17). Catalysed by cob(I)alamin adenosyltransferase: BMA10247_2604; cob(I)alamin adenosyltransferase: cobO.
* Pyridoxine <=> Pyridoxine phosphate. ATP + Pyridoxine <=> ADP + Pyridoxine phosphate (R01909, EC 2.7.1.35). Catalysed by pyridoxine kinase: pdxY.
* 3-(4-Hydroxyphenyl)pyruvate => Homogentisate. 3-(4-Hydroxyphenyl)pyruvate + Oxygen <=> Homogentisate + CO2 (R02521, EC 1.13.11.27). Catalysed by 4-hydroxyphenylpyruvate dioxygenase: hppD (BMA10247_3528).
* L-Cysteine => [Enzyme]-S-sulfanylcysteine. [Enzyme]-cysteine + L-Cysteine <=> [Enzyme]-S-sulfanylcysteine + L-Alanine (R07460, EC 2.8.1.7). Catalysed by cysteine desulfurase: iscS-1 (BMA10247_1489), iscS-2 (BMA10247_A0422).
* 7,8-Dihydrobiopterin => Tetrahydrobiopterin. Tetrahydrobiopterin + NADP+ <=> 7,8-Dihydrobiopterin + NADPH + H+ (R11765, EC 1.5.1.3). Catalysed by dihydrofolate reductase: folA.
* THF-polyglutamate <=> THF-polyglutamate. ATP + THF-polyglutamate(n) + L-Glutamate <=> ADP + Orthophosphate + THF-polyglutamate(n+1) (R04241, EC 6.3.2.17). Catalysed by dihydrofolate synthase / folylpolyglutamate synthase: folC.

Other genes on the map
* BMA10247_1702: conserved hypothetical protein [K24843]

Modules complete in this genome
* Tetrahydrofolate biosynthesis, GTP => THF (M00126)
* Adenine ribonucleotide biosynthesis, IMP => ADP,ATP (M00049)
* Pyrimidine ribonucleotide biosynthesis, UMP => UDP/UTP,CDP/CTP (M00052)
* NAD biosynthesis, aspartate => quinolinate => NAD (M00115)
* Ubiquinone biosynthesis, prokaryotes, chorismate (+ polyprenyl-PP) => ubiquinol (M00117)
* Glutathione biosynthesis, glutamate => glutathione (M00118)
* Pantothenate biosynthesis, valine/L-aspartate => pantothenate (M00119)
* Coenzyme A biosynthesis, pantothenate => CoA (M00120)
* Heme biosynthesis, plants and bacteria, glutamate => heme (M00121)
* Cobalamin biosynthesis, cobyrinate a,c-diamide => cobalamin (M00122)
* Biotin biosynthesis, pimeloyl-ACP/CoA => biotin (M00123)
* Lipoic acid biosynthesis, plants and bacteria, octanoyl-ACP => dihydrolipoyl-E2/H (M00881)
* Molybdenum cofactor biosynthesis, GTP => molybdenum cofactor (M00880)
* Ubiquinone biosynthesis, O2-independent, prokaryotes, chorismate (+ polyprenyl-PP) => ubiquinol (M00989)
